A KEGG organism pathway
Organism: Pseudoalteromonas maricaloris SCSIO 43202 (Prokaryotes > Bacteria > other Gammaproteobacteria > Pseudoalteromonas)
Genes are placed on KEGG's reference pathway by orthology. The organism may not use every step.

[Interactions and regulation (reference wiring, genes placed by orthology)]
  Orthophosphate is linked to phoR (relation type not given).
  phoR activates phoB by phosphorylation.
  phoB induces expression of CTT31_21065 [ALP]/CTT31_02410 [ALP].
  Magnesium cation is linked to CTT31_10155 [phoQ] (relation type not given).
  CTT31_10155 [phoQ] activates CTT31_10150 [phoP] by phosphorylation.
  Polymyxin B is linked to CTT31_10155 [phoQ] (relation type not given).
  Potassium cation is linked to CTT31_16790 [envZ] (relation type not given).
  CTT31_16790 [envZ] activates CTT31_16795 [ompR] by phosphorylation.
  CTT31_16795 [ompR] induces expression of CTT31_11415 [ompF].
  CTT31_20590 [rstB] activates CTT31_20595 [rstA]/CTT31_22270 [rstA] by phosphorylation.
  CTT31_14150 [cpxA] activates CTT31_14145 [cpxR] by phosphorylation.
  csrA induces expression of CTT31_05610 [barA].
  CTT31_05610 [barA] activates CTT31_06950 [uvrY] by phosphorylation.
  CTT31_17610 [baeS]/CTT31_04340 [baeS] activates CTT31_17615 [baeR]/CTT31_04335 [baeR]/CTT31_21430 [baeR] by phosphorylation.
  Ubiquinone/Menaquinone/2-Demethylmenaquinone inhibits CTT31_14890 [arcB].
  CTT31_14890 [arcB] activates CTT31_14885 [arcA] by phosphorylation.
  CTT31_02315 [desK] activates CTT31_02320 [desR] by phosphorylation.
  glnD activates CTT31_12250 [glnB].
  CTT31_12250 [glnB] activates CTT31_00845 [glnL].
  CTT31_00845 [glnL] activates ntrC by phosphorylation.
  ntrC induces expression of glnA.
  Nitrogen is linked to CTT31_00845 [glnL] (relation type not given).
  Succinate/(S)-Malate/L-Aspartate is linked to CTT31_20015 [dctB] (relation type not given).
  CTT31_20015 [dctB] activates CTT31_20020 [dctD] by phosphorylation.
  CTT31_16425 [rpoN] induces expression of CTT31_03995 [pilA].
  CTT31_18450 [glrK] activates the complex of CTT31_18440 [glrR] + CTT31_16425 [rpoN] by phosphorylation.
  The complex of CTT31_06060 [cheA]/CTT31_09125 [cheA]/CTT31_16880 [cheA] + CTT31_14900 [aer] group (CTT31_14900 [aer], CTT31_20580 [aer], CTT31_19255 [aer], CTT31_01735 [mcp], CTT31_04765 [mcp], CTT31_09230 [mcp], CTT31_12820 [mcp], CTT31_13755 [mcp], CTT31_14415 [mcp], CTT31_15615 [mcp], CTT31_16870 [mcp], CTT31_17560 [mcp], CTT31_18775 [mcp], CTT31_21285 [mcp], CTT31_09140 [mcp], CTT31_10845 [mcp], CTT31_12575 [mcp], CTT31_13945 [mcp], CTT31_17250 [mcp], CTT31_17455 [mcp], CTT31_18435 [mcp], CTT31_22315 [mcp], CTT31_23235 [mcp], CTT31_00135 [mcp], CTT31_00490 [mcp], CTT31_00995 [mcp], CTT31_01190 [mcp], CTT31_02300 [mcp], CTT31_06625 [mcp]) + CTT31_06075 [cheW] group (CTT31_06075 [cheW], CTT31_06080 [cheW], CTT31_09145 [cheW], CTT31_16875 [cheW]) activates CTT31_06050 [cheY] group (CTT31_06050 [cheY], CTT31_09135 [cheY], CTT31_16885 [cheY], CTT31_09045 [cheY], CTT31_12335 [cheY]), CTT31_06065 [cheB]/CTT31_09105 [cheB]/CTT31_16855 [cheB] and CTT31_00890 [cheV]/CTT31_05765 [cheV] by phosphorylation.
  CTT31_06065 [cheB]/CTT31_09105 [cheB]/CTT31_16855 [cheB] inhibits CTT31_14900 [aer] group by demethylation.
  CTT31_05770 [cheR]/CTT31_09115 [cheR]/CTT31_16865 [cheR] activates CTT31_14900 [aer] group by methylation.
  CTT31_05935 [flrA] induces expression of CTT31_05945 [flrB].
  CTT31_05945 [flrB] activates CTT31_05950 [flrC] by phosphorylation.
  CTT31_16425 [rpoN] induces expression of CTT31_05945 [flrB].
  CTT31_19430 [regB] activates CTT31_19435 [regA] by phosphorylation.
  CTT31_19435 [regA] induces expression of CTT31_15395 [CYC], petA, CTT31_16320 [CYTB], CTT31_16315 [CYC1], ccoN, ccoO, CTT31_10365 [ccoQ], ccoP, CTT31_20540 [cydA] and CTT31_20535 [cydB].
  CTT31_12075 [hsbR] inhibits CTT31_12080 [hsbA] by phosphorylation.
  CTT31_12080 [hsbA] inhibits flgM.
  flgM inhibits CTT31_06045 [fliA].

[Genes]
  phoR (CTT31_15135): two-component system sensor histidine kinase PhoR [K07636; EC 2.7.13.3]
  phoB (CTT31_15140): phosphate regulon transcriptional regulatory protein PhoB [K07657]
  CTT31_21065: alkaline phosphatase [K01077; EC 3.1.3.1]
  CTT31_02410: alkaline phosphatase [K01077; EC 3.1.3.1]
  CTT31_20925: alkaline phosphatase [K01113; EC 3.1.3.1]
  CTT31_19730: metallophosphatase [K01113; EC 3.1.3.1]
  CTT31_23260: phosphodiesterase [K01113; EC 3.1.3.1]
  CTT31_15130: phosphate-binding protein [K02040]
  CTT31_10155: histidine kinase [K07637; EC 2.7.13.3]
  CTT31_10150: DNA-binding response regulator [K07660]
  CTT31_16790: two-component system sensor histidine kinase EnvZ [K07638; EC 2.7.13.3]
  CTT31_16795: two-component system response regulator OmpR [K07659]
  CTT31_11415: porin [K09476]
  CTT31_14150: two-component sensor histidine kinase [K07640; EC 2.7.13.3]
  CTT31_14145: DNA-binding response regulator [K07662]
  CTT31_20590: hypothetical protein [K07639; EC 2.7.13.3]
  CTT31_20595: DNA-binding response regulator [K07661]
  CTT31_22270: DNA-binding response regulator [K07661]
  CTT31_17610: two-component sensor histidine kinase [K07642; EC 2.7.13.3]
  CTT31_04340: two-component sensor histidine kinase [K07642; EC 2.7.13.3]
  CTT31_17615: DNA-binding response regulator [K07664]
  CTT31_04335: two-component system response regulator BaeR [K07664]
  CTT31_21430: two-component system response regulator BaeR [K07664]
  CTT31_19610: efflux transporter periplasmic adaptor subunit [K07798]
  CTT31_19615: CusA/CzcA family heavy metal efflux RND transporter [K07787]
  CTT31_05830: flagellin [K02406]
  CTT31_05835: flagellin [K02406]
  CTT31_05840: flagellin [K02406]
  CTT31_05930: flagellin [K02406]
  CTT31_06045: RNA polymerase sigma factor FliA [K02405]
  CTT31_13610: flagellar motor protein PomA [K02556]
  CTT31_19870: DNA-binding response regulator [K07667]
  CTT31_14890: aerobic respiration two-component sensor histidine kinase ArcB [K07648; EC 2.7.13.3]
  CTT31_14885: two-component system response regulator ArcA [K07773]
  CTT31_17420: tripartite tricarboxylate transporter TctA [K07793]
  CTT31_17425: tricarboxylic transporter [K07794]
  CTT31_17430: tripartite tricarboxylate transporter substrate-binding protein [K07795]
  CTT31_16905: cytochrome B [K02259; EC 1.17.99.9]
  CTT31_00005: chromosomal replication initiator protein DnaA [K02313]
  CTT31_22245: DNA-binding response regulator [K18073]
  CTT31_17920: lantibiotic dehydratase [K20483; EC 3.13.2.4]
  CTT31_17925: lantibiotic biosynthesis protein [K20484; EC 3.13.2.4]
  CTT31_09020: NAD-dependent malic enzyme [K00027; EC 1.1.1.38]
  CTT31_12295: alginate biosynthesis protein [K08082; EC 2.7.13.3]
  CTT31_09445: ABC transporter [K09697; EC 7.2.2.4]
  CTT31_10425: ABC transporter [K09697; EC 7.2.2.4]
  CTT31_10420: ABC transporter permease [K09696]
  CTT31_09440: sodium ABC transporter permease [K09696]
  CTT31_05610: two-component sensor histidine kinase BarA [K07678; EC 2.7.13.3]
  CTT31_06950: two-component system response regulator UvrY [K07689]
  csrA (CTT31_13195): carbon storage regulator [K03563]
  CTT31_10765: serine hydrolase [K01467; EC 3.5.2.6]
  CTT31_02315: two-component sensor histidine kinase [K07778; EC 2.7.13.3]
  CTT31_02320: DNA-binding response regulator [K07693]
  glnD (CTT31_11685): [protein-PII] uridylyltransferase [K00990; EC 2.7.7.59]
  CTT31_12250: nitrogen regulatory protein P-II [K04751]
  CTT31_00845: nitrogen regulation protein NR(II) [K07708; EC 2.7.13.3]
  ntrC (CTT31_00840): nitrogen regulation protein NR(I) [K07712]
  glnA (CTT31_00860): glutamine synthetase [K01915; EC 6.3.1.2]
  CTT31_16570: short-chain fatty acid transporter [K02106]
  CTT31_09900: acetyl-CoA C-acyltransferase [K00626; EC 2.3.1.9]
  CTT31_20015: sensor histidine kinase [K10125; EC 2.7.13.3]
  CTT31_20020: DNA-binding response regulator [K10126]
  CTT31_16425: RNA polymerase sigma-54 factor [K03092]
  CTT31_03995: pilus assembly protein TapA [K02650]
  CTT31_18450: two-component sensor histidine kinase [K07711; EC 2.7.13.3]
  CTT31_18440: two-component system response regulator GlrR [K07715]
  CTT31_05770: chemotaxis protein CheR [K00575; EC 2.1.1.80]
  CTT31_09115: methylase [K00575; EC 2.1.1.80]
  CTT31_16865: chemotaxis protein CheR [K00575; EC 2.1.1.80]
  CTT31_01735: chemotaxis protein [K03406]
  CTT31_04765: methyl-accepting chemotaxis protein [K03406]
  CTT31_09230: methyl-accepting chemotaxis protein [K03406]
  CTT31_12820: methyl-accepting chemotaxis protein [K03406]
  CTT31_13755: chemotaxis protein [K03406]
  CTT31_14415: methyl-accepting chemotaxis protein [K03406]
  CTT31_15615: chemotaxis protein [K03406]
  CTT31_16870: methyl-accepting chemotaxis protein [K03406]
  CTT31_17560: methyl-accepting chemotaxis protein [K03406]
  CTT31_18775: hypothetical protein [K03406]
  CTT31_21285: chemotaxis protein [K03406]
  CTT31_09140: chemotaxis protein [K03406]
  CTT31_10845: chemotaxis protein [K03406]
  CTT31_12575: chemotaxis protein [K03406]
  CTT31_13945: chemotaxis protein [K03406]
  CTT31_17250: chemotaxis protein [K03406]
  CTT31_17455: chemotaxis protein [K03406]
  CTT31_18435: methyl-accepting chemotaxis protein [K03406]
  CTT31_22315: chemotaxis protein [K03406]
  CTT31_23235: diguanylate cyclase [K03406]
  CTT31_00135: chemotaxis protein [K03406]
  CTT31_00490: chemotaxis protein [K03406]
  CTT31_00995: chemotaxis protein [K03406]
  CTT31_01190: chemotaxis protein [K03406]
  CTT31_02300: chemotaxis protein [K03406]
  CTT31_06625: chemotaxis protein [K03406]
  CTT31_14900: diguanylate cyclase [K03776]
  CTT31_20580: chemotaxis protein [K03776]
  CTT31_19255: chemotaxis protein [K03776]
  CTT31_06075: chemotaxis protein CheW [K03408]
  CTT31_06080: chemotaxis protein CheW [K03408]
  CTT31_09145: chemotaxis protein CheW [K03408]
  CTT31_16875: chemotaxis protein CheW [K03408]
  CTT31_06060: chemotaxis protein CheA [K03407; EC 2.7.13.3]
  CTT31_09125: chemotaxis protein CheA [K03407; EC 2.7.13.3]
  CTT31_16880: chemotaxis protein CheA [K03407; EC 2.7.13.3]
  CTT31_06050: chemotaxis protein CheY [K03413]
  CTT31_09135: response regulator [K03413]
  CTT31_16885: response regulator [K03413]
  CTT31_09045: response regulator [K03413]
  CTT31_12335: response regulator [K03413]
  CTT31_06065: chemotaxis response regulator protein-glutamate methylesterase [K03412; EC 3.1.1.61, 3.5.1.44]
  CTT31_09105: chemotaxis response regulator protein-glutamate methylesterase [K03412; EC 3.1.1.61, 3.5.1.44]
  CTT31_16855: chemotaxis response regulator protein-glutamate methylesterase [K03412; EC 3.1.1.61, 3.5.1.44]
  CTT31_00890: chemotaxis protein CheW [K03415]
  CTT31_05765: chemotaxis protein CheV [K03415]
  CTT31_14125: histidine kinase [K11354; EC 2.7.13.3]
  CTT31_05935: sigma-54-dependent Fis family transcriptional regulator [K10941]
  CTT31_05945: PAS domain-containing sensor histidine kinase [K10942; EC 2.7.13.3]
  CTT31_05950: sigma-54-dependent Fis family transcriptional regulator [K10943]
  CTT31_14815: glutaminase [K01425; EC 3.5.1.2]
  CTT31_19430: histidine kinase [K15011; EC 2.7.13.3]
  CTT31_19435: two-component system response regulator [K15012]
  petA (CTT31_16325): ubiquinol-cytochrome c reductase iron-sulfur subunit [K00411; EC 7.1.1.8]
  CTT31_16320: cytochrome b [K00412]
  CTT31_16315: cytochrome c1 [K00413]
  CTT31_15395: cytochrome C [K08738]
  ccoN (CTT31_10355): cytochrome-c oxidase, cbb3-type subunit I [K00404; EC 7.1.1.9]
  ccoO (CTT31_10360): cytochrome-c oxidase, cbb3-type subunit II [K00405]
  CTT31_10365: CcoQ/FixQ family Cbb3-type cytochrome c oxidase assembly chaperone [K00407]
  ccoP (CTT31_10370): cytochrome-c oxidase, cbb3-type subunit III [K00406]
  CTT31_20540: cytochrome ubiquinol oxidase subunit I [K00425; EC 7.1.1.7]
  CTT31_20535: cytochrome BD ubiquinol oxidase subunit II [K00426; EC 7.1.1.7]
  CTT31_03415: outer membrane channel protein TolC [K12340]
  CTT31_02545: polysaccharide biosynthesis protein [K01991]
  CTT31_02730: polysaccharide biosynthesis protein [K01991]
  CTT31_02735: phosphotyrosine protein phosphatase [K25307; EC 3.1.3.48]
  CTT31_19170: protein-tyrosine-phosphatase [K25307; EC 3.1.3.48]
  CTT31_02740: tyrosine-protein kinase [K16692; EC 2.7.10.3]
  CTT31_22555: hypothetical protein [K07165]
  CTT31_05410: protein FpvR [K07165]
  CTT31_09560: hybrid sensor histidine kinase/response regulator [K20974; EC 2.7.13.3]
  CTT31_19055: hybrid sensor histidine kinase/response regulator [K20974; EC 2.7.13.3]
  CTT31_12075: fused response regulator/phosphatase [K20977]
  CTT31_12080: anti-sigma factor antagonist [K20978]
  flgM (CTT31_05755): flagellar biosynthesis anti-sigma factor FlgM [K02398]

This pathway is Two-component system - Pseudoalteromonas maricaloris SCSIO 43202.
KEGG pathway pfli02020
Class: Environmental Information Processing > Signal transduction
